# Cardiolipin Biosynthesis CL(i-15:0/i-18:0/25:0/25:0) (PW551602)

Organism: Mus musculus
Category: Metabolic
Propagated by homology from PW484962

## Description
Cardiolipin (CL) is an important component of the inner mitochondrial membrane where it constitutes about 20% of the total lipid composition. It is essential for the optimal function of numerous enzymes that are involved in mitochondrial energy metabolism (Wikipedia). Cardiolipin biosynthesis occurs mainly in the mitochondria, but there also exists an alternative synthesis route for CDP-diacylglycerol that takes place in the endoplasmic reticulum. This second route may supplement this pathway. All membrane-localized enzymes are coloured dark green in the image. First, dihydroxyacetone phosphate (or glycerone phosphate) from glycolysis is used by the cytosolic enzyme glycerol-3-phosphate dehydrogenase [NAD(+)] to synthesize sn-glycerol 3-phosphate. Second, the mitochondrial outer membrane enzyme glycerol-3-phosphate acyltransferase esterifies an acyl-group to the sn-1 position of sn-glycerol 3-phosphate to form 1-acyl-sn-glycerol 3-phosphate (lysophosphatidic acid or LPA). Third, the enzyme 1-acyl-sn-glycerol-3-phosphate acyltransferase converts LPA into phosphatidic acid (PA or 1,2-diacyl-sn-glycerol 3-phosphate) by esterifying an acyl-group to the sn-2 position of the glycerol backbone. PA is then transferred to the inner mitochondrial membrane to continue cardiolipin synthesis. Fourth, magnesium-dependent phosphatidate cytidylyltransferase catalyzes the conversion of PA into CDP-diacylglycerol. Fifth, CDP-diacylglycerol--glycerol-3-phosphate 3-phosphatidyltransferase synthesizes phosphatidylglycerophosphate (PGP). Sixth, phosphatidylglycerophosphatase and protein-tyrosine phosphatase dephosphorylates PGP to form phosphatidylglycerol (PG). Last, cardiolipin synthase catalyzes the synthesis of cardiolipin by transferring a phosphatidyl group from a second CDP-diacylglycerol to PG. It requires a divalent metal cation cofactor.

## Reactions among these elements
1. Dihydroxyacetone phosphate + NADH => Glycerol 3-phosphate + NAD; enzyme: Glycerol-3-phosphate dehydrogenase [NAD(+)], cytoplasmic (Gpd1)
2. Isopentadecanoyl-CoA + Glycerol 3-phosphate => Coenzyme A + LysoPA(i-15:0/0:0); enzyme: Glycerol-3-phosphate acyltransferase

## Proteins
Glycerol-3-phosphate dehydrogenase [NAD(+)], cytoplasmic (Gpd1, P13707); Glycerol-3-phosphate dehydrogenase [NAD(+)], cytoplasmic (Gpd1, Q5DTS5); 1-Acyl-sn-glycerol-3-phosphate acyltransferase epsilon (Agpat5, Q9D1E8); 1-acyl-sn-glycerol-3-phosphate acyltransferase epsilon (Agpat5, Q8CGN6); Phosphatidate cytidylyltransferase 2 (Cds2, Q99L43); Phosphatidate cytidylyltransferase 2 (Cds2, Q6NSU1); CDP-diacylglycerol--glycerol-3-phosphate 3-phosphatidyltransferase, mitochondrial (Pgs1, Q8BHF7); CDP-diacylglycerol--glycerol-3-phosphate 3-phosphatidyltransferase, mitochondrial (Pgs1, Q8R4R7); Phosphatidylglycerophosphatase and protein-tyrosine phosphatase 1 (Ptpmt1, Q66GT5); Phosphatidylglycerophosphatase and protein-tyrosine phosphatase 1 (Ptpmt1, Q9D622); Glycerol-3-phosphate acyltransferase; Cardiolipin synthase

## Genes in the diagram
Gpam, Crls1

## Metabolites
CDP-DG(25:0/25:0); CDP-DG(i-15:0/i-18:0); Coenzyme A; Cytidine monophosphate; Cytidine triphosphate; Dihydroxyacetone phosphate; Glycerol 3-phosphate; Hydrogen Ion; Isooctadecanoyl-CoA; Isopentadecanoyl-CoA; LysoPA(i-15:0/0:0); NAD; NADH; PG(16:0/16:0); Phosphate; Pyrophosphate; Water